cerevisiaeMod2 (notblank/Sacaromises-B-and-C): Glycoprotein Metabolism
Organism: Saccharomyces cerevisiae S288C
7 reactions and 16 genes.
The model file names no subsystems; reactions are grouped by the subsystem or pathway that their identifiers have in BiGG, VMH, KEGG or MetaCyc, so a group may be only a fragment of its pathway.

1. Dolichol kinase (DOLK), EC 2.7.1.108
   CTP + Dolichol -> CDP + Dolichol phosphate + H+  (cytosol)
   Genes: SEC59 [YMR013C]

2. Dolichyl phosphate D mannosyltransferase (DOLPMTcer)
   Dolichol phosphate [cytosol] + GDP-D-mannose [cytosol] -> Dolichyl phosphate D mannose [endoplasmic reticulum] + GDP [cytosol]
   Genes: DPM1 [YPR183W]

3. Dolichyl phosphate mannose  protein mannosyltransferase  endoplasmic reticular (DOLPMMer)
   Dolichyl phosphate D mannose -> Dolichol phosphate + H+ + Mannan  (endoplasmic reticulum)
   Genes: (PMT1 [YDL095W] and PMT2 [YAL023C]) or PMT3 [YOR321W] or PMT4 [YJR143C] or PMT5 [YDL093W] or PMT6 [YGR199W]

4. Glycolipid 1 3 alpha D mannosyltransferase  Golgi apparatus (G13MTg), EC 2.4.1.132
   GDP-D-mannose + Beta D Mannosyldiacetylchitobiosyldiphosphodolichol -> GDP + H+ + Alpha D mannosyl beta D mannosyl diacylchitobiosyldiphosphodolichol  (golgi apparatus)

5. Glycolipid 1 6 alpha D mannosyltransferase  Golgi apparatus (G16MTg)
   GDP-D-mannose + Alpha D mannosyl beta D mannosyl diacylchitobiosyldiphosphodolichol -> GDP + H+ + alpha D mannosyl 2 beta D mannosyl diacetylchitobiosyldiphosphodolichol  (golgi apparatus)

6. Glycolipid 1 2 alpha D mannosyltransferase  Golgi apparatus (G12MT1g), EC 2.4.1.131
   GDP-D-mannose + alpha D mannosyl 2 beta D mannosyl diacetylchitobiosyldiphosphodolichol -> GDP + H+ + alpha D mannosyl 3 beta D mannosyl diacetylchitodiphosphodolichol  (golgi apparatus)
   Genes: KRE2 [YDR483W] or KTR1 [YOR099W] or KTR2 [YKR061W] or KTR3 [YBR205W] or KTR4 [YBR199W] or KTR5 [YNL029C] or KTR6 [YPL053C] or YUR1 [YJL139C]

7. Glycolipid 1 2 alpha D mannosyltransferase  Golgi apparatus (G12MT2g), EC 2.4.1.131
   GDP-D-mannose + alpha D mannosyl 3 beta D mannosyl diacetylchitodiphosphodolichol -> GDP + H+ + alpha D Mannosyl 4 beta D mannosyl diacetylchitobiosyldiphosphodolichol  (golgi apparatus)
   Genes: KRE2 [YDR483W] or KTR1 [YOR099W] or KTR2 [YKR061W] or KTR3 [YBR205W] or KTR4 [YBR199W] or KTR5 [YNL029C] or KTR6 [YPL053C] or YUR1 [YJL139C]

Genes: SEC59, PMT1, PMT2, PMT3, PMT4, PMT5, PMT6, DPM1, KRE2, KTR1, KTR2, KTR3, KTR4, KTR5, KTR6, YUR1